# Cardiolipin Biosynthesis CL(a-13:0/14:0/22:0/a-25:0) (SMP0230676)

Organism: Homo sapiens
Category: Metabolite Pathway / Metabolic

## Summary
Cardiolipin (CL) is an important component of the inner mitochondrial membrane where it constitutes about 20% of the total lipid composition. It is essential for the optimal function of numerous enzymes that are involved in mitochondrial energy metabolism (Wikipedia). Cardiolipin biosynthesis occurs mainly in the mitochondria, but there also exists an alternative synthesis route for CDP-diacylglycerol that takes place in the endoplasmic reticulum. This second route may supplement this pathway. All membrane-localized enzymes are coloured dark green in the image. First, dihydroxyacetone phosphate (or glycerone phosphate) from glycolysis is used by the cytosolic enzyme glycerol-3-phosphate dehydrogenase [NAD(+)] to synthesize sn-glycerol 3-phosphate. Second, the mitochondrial outer membrane enzyme glycerol-3-phosphate acyltransferase esterifies an acyl-group to the sn-1 position of sn-glycerol 3-phosphate to form 1-acyl-sn-glycerol 3-phosphate (lysophosphatidic acid or LPA). Third, the enzyme 1-acyl-sn-glycerol-3-phosphate acyltransferase converts LPA into phosphatidic acid (PA or 1,2-diacyl-sn-glycerol 3-phosphate) by esterifying an acyl-group to the sn-2 position of the glycerol backbone. PA is then transferred to the inner mitochondrial membrane to continue cardiolipin synthesis. Fourth, magnesium-dependent phosphatidate cytidylyltransferase catalyzes the conversion of PA into CDP-diacylglycerol. Fifth, CDP-diacylglycerol--glycerol-3-phosphate 3-phosphatidyltransferase synthesizes phosphatidylglycerophosphate (PGP). Sixth, phosphatidylglycerophosphatase and protein-tyrosine phosphatase dephosphorylates PGP to form phosphatidylglycerol (PG). Last, cardiolipin synthase catalyzes the synthesis of cardiolipin by transferring a phosphatidyl group from a second CDP-diacylglycerol to PG. It requires a divalent metal cation cofactor.

## Reactions among these elements
1. Dihydroxyacetone phosphate + NADH => Glycerol 3-phosphate + NAD; catalyst: Glycerol-3-phosphate dehydrogenase [NAD(+)], cytoplasmic (GPD1)
2. Anteisotridecanoyl-CoA + Glycerol 3-phosphate => Coenzyme A + LysoPA(a-13:0/0:0); catalyst: Glycerol-3-phosphate acyltransferase (GPAM)

## Proteins
Glycerol-3-phosphate dehydrogenase [NAD(+)], cytoplasmic (GPD1, P21695); 1-Acyl-sn-glycerol-3-phosphate acyltransferase epsilon (AGPAT5, Q9NUQ2); Phosphatidate cytidylyltransferase 2 (CDS2, O95674); CDP-diacylglycerol--glycerol-3-phosphate 3-phosphatidyltransferase, mitochondrial (PGS1, Q32NB8); Phosphatidylglycerophosphatase and protein-tyrosine phosphatase 1 (PTPMT1, Q8WUK0); Cardiolipin synthase (CRLS1, Q9UJA2); Glycerol-3-phosphate acyltransferase

## Genes in the diagram
GPAM

## Metabolites
Anteisotridecanoyl-CoA; Coenzyme A; Cytidine monophosphate; Cytidine triphosphate; Dihydroxyacetone phosphate; Glycerol 3-phosphate; Hydrogen Ion; LysoPA(a-13:0/0:0); NAD; NADH; PG(16:0/16:0); Phosphate; Pyrophosphate; Tetradecanoyl-CoA ; Water

## References
PMID 16678169, PMID 21173190, PMID 22409430, PMID 18238778, PMID 24549054, PMID 7772607, PMID 14702039, PMID 17974005